Nitrogen metabolism in an organism or community that the file does not name
Subsystem of lane122s000605_bin.3.p (franciscozorrilla/soil_auxo), a genome-scale metabolic model of an organism or community that the file does not name. It holds 14 reactions and 11 genes.
The model file names no subsystems; reactions are grouped by the subsystem or pathway that their identifiers have in BiGG, VMH, KEGG or MetaCyc, so a group may be only a fragment of its pathway.

reaction | equation | compartment | EC | gene rule | PMID
Agmatine deaminase | Agmatine + H2O → N-Carbamoylputrescine + Ammonium | cytosol | 3.5.3.12 | NODE_1039_length_2246_cov_1_832642_1 | -
N-carbamoylputrescine amidohydrolase | N-Carbamoylputrescine + 2 H2O + H+ → Bicarbonate + Ammonium + Putrescine | cytosol | - | NODE_1039_length_2246_cov_1_832642_2 | -
Urea carboxylase | ATP + Bicarbonate + Urea ⇌ ADP + Allophanate + H+ + Phosphate | cytosol | 6.3.4.6 | NODE_2230_length_544_cov_1_040685_1 | -
Allophanate hydrolase | Allophanate + H2O + 3 H+ → 2 CO2 + 2 Ammonium | cytosol | 3.5.1.54 | NODE_2230_length_544_cov_1_040685_1 | -
Allantoinase | Allantoin + H2O → Allantoate + H+ | cytosol | 3.5.2.5 | NODE_1144_length_2091_cov_0_827210_2 or NODE_399_length_3969_cov_1_444245_1 or NODE_667_length_2996_cov_1_724906_2 | -
Glycine cleavage system, cytosol | CO2 + 5,10-Methylenetetrahydrofolate + NADH + Ammonium → Glycine + NAD+ + 5,6,7,8-Tetrahydrofolate | cytosol | 1.4.4.2, 1.8.1.4, 2.1.2.10 | NODE_308_length_4392_cov_2_097103_4 | -
Nitrate reductase (Ubiquinol-8) | Nitrate [periplasm] + Ubiquinol-8 [cytosol] → H2O [periplasm] + Nitrite [periplasm] + Ubiquinone-8 [cytosol] | several | - | NODE_1751_length_1404_cov_1_915599_1 | -
Nitrite Reductase (Ubiquinole-8, periplasm) | 2 H+ [periplasm] + Nitrite [periplasm] + 3 Ubiquinol-8 [cytosol] → 2 H2O [periplasm] + Ammonium [periplasm] + 3 Ubiquinone-8 [cytosol] | several | - | NODE_510_length_3515_cov_1_160849_4 | -
Nitrite Reductase (Menaquinole-8, periplasm) | 2 H+ [periplasm] + 3 Menaquinol 8 [cytosol] + Nitrite [periplasm] → 2 H2O [periplasm] + 3 Menaquinone 8 [cytosol] + Ammonium [periplasm] | several | - | NODE_510_length_3515_cov_1_160849_4 | -
Nitrate reductase (Menaquinol-8) (periplasm) | Menaquinol 8 [cytosol] + Nitrate [periplasm] → H2O [periplasm] + Menaquinone 8 [cytosol] + Nitrite [periplasm] | several | 1.7.99.4 | NODE_1751_length_1404_cov_1_915599_1 | -
Nitric oxide dioxygenase | NADH + 2 Nitric oxide + 2 O2 → H+ + NAD+ + 2 Nitrate | cytosol | 1.14.12.17 | NODE_2_length_19358_cov_1_904154_18 | -
Nitric oxide dioxygenase | NADPH + 2 Nitric oxide + 2 O2 → H+ + NADP+ + 2 Nitrate | cytosol | 1.14.12.17 | NODE_2_length_19358_cov_1_904154_18 | -
Nitric Oxide reductase (cytochrome b) periplasmic | Menaquinol 8 [cytosol] + 2 Nitric oxide [periplasm] → H2O [periplasm] + Menaquinone 8 [cytosol] + Nitrous oxide [periplasm] | several | - | NODE_1819_length_1277_cov_1_513333_1 | -
Ureidoglycolate hydrolase | H2O + 2 H+ + (-)-Ureidoglycolate → CO2 + Glyoxylate + 2 Ammonium | cytosol | 3.5.1.116, 3.5.3.19 | - | -

Genes: NODE_1039_length_2246_cov_1_832642_1, NODE_1144_length_2091_cov_0_827210_2, NODE_399_length_3969_cov_1_444245_1, NODE_667_length_2996_cov_1_724906_2, NODE_2230_length_544_cov_1_040685_1, NODE_1039_length_2246_cov_1_832642_2, NODE_308_length_4392_cov_2_097103_4, NODE_1751_length_1404_cov_1_915599_1, NODE_2_length_19358_cov_1_904154_18, NODE_1819_length_1277_cov_1_513333_1, NODE_510_length_3515_cov_1_160849_4